arginine and proline metabolism in Clostridium acetobutylicum ATCC 824
Subsystem of ClAceto2 (MartinsMednis/ModeRator), a genome-scale metabolic model of Clostridium acetobutylicum ATCC 824. It holds 5 reactions and 3 genes.

1. trans-4-Hydroxy-L-proline:NAD+ 5-oxidoreductase, EC 1.5.1.2
   NADH + 1.04 H+ + L-1-Pyrroline-3-hydroxy-5-carboxylate → NAD+ + trans-4-Hydroxy-L-proline  (cytoplasm)
   Genes: CAC3252

2. trans-4-Hydroxy-L-proline:NADP+ 5-oxidoreductase, EC 1.5.1.2
   NADPH + 1.04 H+ + L-1-Pyrroline-3-hydroxy-5-carboxylate → NADP+ + trans-4-Hydroxy-L-proline  (cytoplasm)
   Genes: CAC3252

3. D-4-Hydroxy-2-oxoglutarate glyoxylate-lyase, EC 4.1.1.3, 4.1.2.14, 4.1.3.16
   4-Hydroxy-2-oxoglutarate ⇌ Pyruvate + Glyoxylate  (cytoplasm)
   Genes: Unassigned

4. L-erythro-4-Hydroxyglutamate:2-oxoglutarate aminotransferase, EC 2.6.1.1, 2.6.1.23
   2-Oxoglutarate + L-erythro-4-Hydroxyglutamate ⇌ L-Glutamate + 4-Hydroxy-2-oxoglutarate  (cytoplasm)
   Genes: Unassigned

5. D-Aspartate:2-oxoglutarate aminotransferase, EC 2.6.1.21
   D-Aspartate + 4-Hydroxy-2-oxoglutarate ⇌ Oxaloacetate + 0.01 H+ + L-erythro-4-Hydroxyglutamate  (cytoplasm)
   Genes: CAC0792

Genes: Unassigned, CAC3252, CAC0792